One subsystem of AGORA2 Salmonella enterica subsp enterica serovar Dublin str SL1438, a genome-scale metabolic model of Salmonella enterica subsp enterica serovar Dublin str SL1438, version 2.01: 3 reactions and 3 genes.

1. Octopamine hydro-lyase (deaminating)
   p-Hydroxyphenylethanolamine <=> (4-hydroxyphenyl)acetaldehyde + Ammonium  (cytosol)
   Genes: SEEDSL_RS45240 or WP_001530644.1

2. NADH:trimethylamine-N-oxide oxidoreductase, irreversible
   FAD + H2O + trimethylamine => FADH2 + H+ + Trimethylamine N-oxide  (cytosol)
   Genes: SEEDSL_RS36400

3. NADH:trimethylamine-N-oxide oxidorductase, irreversible
   2 H+ + NADH + Trimethylamine N-oxide => H2O + NAD+ + trimethylamine  (cytosol)
   Genes: SEEDSL_RS36400

Subsystem: Primary amine metabolism